AGORA2 Bacillus licheniformis ATCC 14580: Citric acid cycle
Organism: Bacillus licheniformis ATCC 14580
23 reactions and 23 genes.

reaction | equation | compartment | EC | gene rule | PMID
ACITL: ATP-Citrate Lyase | ATP + Citrate + Coenzyme A -> Acetyl-CoA + ADP + Oxaloacetate + hydrogenphosphate | cytosol | 2.3.3.8, 4.1.3.6 | g.649.peg.3688 | -
OAASr: Oxaloacetate synthase, reversible | Citrate + Coenzyme A + proton <-> Acetyl-CoA + Water + Oxaloacetate | cytosol | 2.3.3.1, 2.3.3.3, 4.1.3.7 | 279010.5.peg.1684 or 279010.5.peg.3425 | -
MDH: Malate Dehydrogenase | L-malate + Nicotinamide adenine dinucleotide <-> proton + Nicotinamide adenine dinucleotide - reduced + Oxaloacetate | cytosol | 1.1.1.299, 1.1.1.37 | 279010.5.peg.3423 | -
OAACLi: ITP oxaloacetate carboxy lyase adding ITP phosphoenolpyruvate forming, irreversible | ITP(3-) + Oxaloacetate -> Carbon dioxide + IDP(3-) + Phosphoenolpyruvate | cytosol | - | g.649.peg.581 | -
PPCKr: phosphoenolpyruvate carboxykinase | ATP + Oxaloacetate <-> ADP + Carbon dioxide + Phosphoenolpyruvate | cytosol | 4.1.1.49 | 279010.5.peg.785 | -
ACONTa: aconitase (half-reaction A, Citrate hydro-lyase) | Citrate <-> cis-Aconitate + Water | cytosol | 4.2.1.3 | g.649.peg.1748 and g.649.peg.1748 | -
ACONTb: aconitase (half-reaction B, Isocitrate hydro-lyase) | cis-Aconitate + Water <-> Isocitrate | cytosol | 4.2.1.3 | g.649.peg.1748 and g.649.peg.1748 | -
ICDHy: Isocitrate Dehydrogenase (NADP) | Isocitrate + Nicotinamide adenine dinucleotide phosphate -> 2-Oxoglutarate + Carbon dioxide + Nicotinamide adenine dinucleotide phosphate - reduced | cytosol | 1.1.1.42 | 279010.5.peg.3424 | -
r0163c: 2-oxoglutarate dehydrogenase | 2-Oxoglutarate + proton + Thiamine diphosphate -> 3-Carboxy-1-hydroxypropyl-ThPP + Carbon dioxide | cytosol | 1.2.4.2 | g.649.peg.1726 | -
3CARLPDH: 3-Carboxy-1-hydroxypropyl-ThPP:lipoamide | 3-Carboxy-1-hydroxypropyl-ThPP + lipoamide <-> S-Succinyldihydrolipoamide + Thiamine diphosphate | cytosol | 1.2.4.2 | g.649.peg.1726 | -
ICL: Isocitrate lyase | Isocitrate -> glyoxylate + Succinate | cytosol | 4.1.3.1 | 279010.5.peg.3619 or 279010.5.peg.3620 | -
SUCD1i: succinate dehydrogenase | Flavin adenine dinucleotide oxidized + Succinate -> Flavin adenine dinucleotide reduced + Fumarate | cytosol | - | g.649.peg.2690 and g.649.peg.2525 and g.649.peg.2688 | -
FRD2: fumarate reductase | Fumarate + Menaquinol 8 -> Menaquinone 8 + Succinate | cytosol | 1.3.99.1 | 279010.5.peg.3341 and 279010.5.peg.3342 and 279010.5.peg.3343 | -
SUCDimq: succinate dehydrogenase (irreversible) (menaquinone8) | Menaquinone 8 + Succinate -> Fumarate + Menaquinol 8 | cytosol | - | 279010.5.peg.3341 and 279010.5.peg.3342 | -
FRD3: fumarate reductase | 2-Demethylmenaquinol 8 + Fumarate -> 2-Demethylmenaquinone 8 + Succinate | cytosol | 1.3.99.1 | 279010.5.peg.3341 and 279010.5.peg.3342 and 279010.5.peg.3343 | -
SUCDi: succinate dehydrogenase (irreversible) | Ubiquinone-8 + Succinate -> Fumarate + Ubiquinol-8 | cytosol | 1.3.5.2 | 279010.5.peg.3341 and 279010.5.peg.3342 | -
FRD7: fumarate reductase | Fumarate + Ubiquinol-8 -> Ubiquinone-8 + Succinate | cytosol | 1.3.99.1 | - | -
SUCOAS: succinyl-CoA synthetase (ADP-forming) | ATP + Coenzyme A + Succinate <-> ADP + hydrogenphosphate + Succinyl-CoA | cytosol | 6.2.1.5 | 279010.5.peg.2533 or 279010.5.peg.2534 | -
r0556ci: succinyl-CoA:enzyme N6-(dihydrolipoyl)lysine S-succinyltransferase, irreversible | dihydrolipoamide + Succinyl-CoA -> S-Succinyldihydrolipoamide + Coenzyme A | cytosol | - | g.649.peg.1043 | -
FUM: Fumarase | Fumarate + Water <-> L-malate | cytosol | 4.2.1.2 | 279010.5.peg.1745 | -
ME1: malic enzyme (NAD) | L-malate + Nicotinamide adenine dinucleotide -> Carbon dioxide + Nicotinamide adenine dinucleotide - reduced + Pyruvate | cytosol | 1.1.1.38 | g.649.peg.2758 or g.649.peg.3623 | -
CITL: Citrate Lyase | Citrate -> Acetate + Oxaloacetate | cytosol | 4.1.3.6 | - | -
SUCD4: succinate dehyrdogenase | Flavin adenine dinucleotide reduced + Ubiquinone-8 <-> Flavin adenine dinucleotide oxidized + Ubiquinol-8 | cytosol | 1.3.99.1 | (g.649.peg.2525 and g.649.peg.2690) or g.649.peg.2688 | -